Purine metabolism in Homo sapiens
Subsystem of Generic genome-scale metabolic model of Homo sapiens (QuantitativeBiology/ai-hackathon-humangem), a genome-scale metabolic model of Homo sapiens. It holds 109 reactions and 130 genes.

1. 3'-Nucleotidase (AMP), Lysosomal, EC 3.1.3.2
   H2O + 3-Adenosine Monophosphate → adenosine + Pi  (lysosome)
   Genes: ACP3 or ACP5 or ACP2
   Rhea 27898; KEGG R01562; MetaNetX MNXR190452

2. Peroxidase, EC 1.11.1.7
   H2O2 + urate ⇌ alloxan + 2 H+ + urea  (nucleus)
   Genes: MPO
   Evidence: PMID 10600166
   MetaNetX MNXR103755

3. ADP phosphohydrolase, EC 3.6.1.5, 3.6.1.6
   ADP + H2O → AMP + H+ + Pi  (cytosol)
   Genes: ENTPD2 or ENTPD1 or ENTPD3 or CANT1 or ENTPD5 or ENTPD8 or ENTPD6
   Evidence: PMID 11278936
   Rhea 61437, 61436; KEGG R00122; MetaNetX MNXR96129

4. ATP diphosphate-lyase (cyclizing, EC 4.6.1.1, 4.6.1.2
   ATP → cAMP + PPi  (cytosol)
   Genes: (GUCY1B1 and GUCY1A1) or ADCY2 or ADCY7 or ADCY4 or ADCY3 or ADCY10 or ADCY8 or NPR2 or ADCY9 or ADCY1 or ADCY5 or ADCY6
   Evidence: PMID 10966920, 15659711
   Rhea 15389; KEGG R00089; MetaNetX MNXR95444

5. adenosine 3',5'-phosphate 5'-nucleotidohydrolase, EC 3.1.4.17
   cAMP + H2O → AMP + H+  (cytosol)
   Genes: PDE4A or PDE8A or PDE6C or PDE4C or PDE10A or PDE8B or PDE4D or PDE1A or PDE1B or PDE11A or PDE6H or PDE3B or PDE1C or PDE7B or PDE3A or PDE4B or PDE6G or PDE2A or PDE7A
   Evidence: PMID 10441464, 11368177, 14604994, 17324123, 3007144
   Rhea 25277; KEGG R00191; MetaNetX MNXR95886

6. ATP:AMP phosphotransferase, EC 2.7.4.3
   2 ADP ⇌ AMP + ATP  (cytosol)
   Genes: AK2 or AK6 or AK1 or AK7 or AK3 or AK5 or AK9 or AK4 or AK8 or TAF9
   Evidence: PMID 16798851, 1969292, 211388, 6182143, 6244157
   Rhea 12976, 12973; KEGG R00127; MetaNetX MNXR95450

7. ATP:AMP phosphotransferase, EC 2.7.4.3
   2 ADP ⇌ AMP + ATP  (mitochondria)
   Genes: AK2 or AK6 or AK1 or AK7 or AK3 or AK5 or AK9 or AK4 or AK8 or TAF9
   Evidence: PMID 16798851, 1969292, 211388, 6182143, 6244157
   Rhea 12976, 12973; KEGG R00127; MetaNetX MNXR95450

8. adenosine 5'-monophosphate phosphohydrolase, EC 3.1.3.5
   AMP + H2O → adenosine + Pi  (cytosol)
   Genes: ACP3 or NT5C2 or NT5C1A or NT5C or NT5E or RBAK or NT5C1B
   Evidence: PMID 1550832
   Rhea 29376, 29375; KEGG R00183; MetaNetX MNXR188533

9. ATP:adenosine 5'-phosphotransferase, EC 2.7.1.20, 2.7.1.74
   adenosine + ATP → ADP + AMP + H+  (cytosol)
   Genes: ADK or DCK
   Evidence: PMID 132087, 3030413, 6315069
   Rhea 20825, 20824; KEGG R00185; MetaNetX MNXR190585

10. Adenosine aminohydrolase, EC 3.5.4.4
   adenosine + H2O → inosine + NH3  (cytosol)
   Genes: ADA2 or ADA
   Evidence: PMID 15016824
   Rhea 24408; KEGG R01560; MetaNetX MNXR190575

11. inosine:phosphate alpha-D-ribosyltransferase, EC 2.4.2.1
   inosine + Pi ⇌ hypoxanthine + ribose-1-phosphate  (cytosol)
   Genes: PNP
   Evidence: PMID 2301, 37803
   Rhea 27646; KEGG R01863; MetaNetX MNXR132656

12. IMP:diphosphate phospho-D-ribosyltransferase, EC 2.4.2.8
   hypoxanthine + PRPP → IMP + PPi  (cytosol)
   Genes: HPRT1
   Evidence: PMID 16861950
   Rhea 17973; KEGG R01132; MetaNetX MNXR145269

13. IMP 1,2-hydrolase (decyclizing), EC 3.5.4.10
   FAICAR ⇌ H2O + IMP  (cytosol)
   Genes: ATIC
   Evidence: PMID 8567683, 9332377
   Rhea 18445; KEGG R01127; MetaNetX MNXR188247

14. IMP:NAD+ oxidoreductase, EC 1.1.1.205
   H2O + IMP + NAD+ → H+ + NADH + xanthosine-5-phosphate  (cytosol)
   Genes: IMPDH1 or IMPDH2
   Evidence: PMID 4371273
   Rhea 11708; KEGG R01130; MetaNetX MNXR188253

15. Xanthosine-5'-phosphate:L-glutamine amido-ligase (AMP-forming), EC 6.3.5.2
   ATP + glutamine + H2O + xanthosine-5-phosphate → AMP + glutamate + GMP + 2 H+ + PPi  (cytosol)
   Genes: GMPS
   Evidence: PMID 3436958, 6260205, 8089153
   Rhea 11681, 11680; KEGG R01231; MetaNetX MNXR188149

16. ATP:GMP phosphotransferase, EC 2.7.4.8
   ADP + GDP ⇌ ATP + GMP  (cytosol)
   Genes: GUK1
   Evidence: PMID 8663313
   Rhea 20783, 20780; KEGG R00332; MetaNetX MNXR188119

17. inosine-5'-phosphate:NADP+ oxidoreductase (aminating), EC 1.7.1.7
   GMP + H+ + NADPH → IMP + NADP+ + NH3  (cytosol)
   Genes: GMPR2 or GMPR
   Evidence: PMID 12009299, 12669231
   Rhea 17185; KEGG R01134; MetaNetX MNXR188145

18. IMP:L-aspartate ligase (GDP-forming), EC 6.3.4.4
   aspartate + GTP + IMP → adenylosuccinate + GDP + 2 H+ + Pi  (cytosol)
   Genes: ADSS2 or ADSS1
   Evidence: PMID 1592113
   Rhea 15753; KEGG R01135; MetaNetX MNXR192666

19. N6-(1,2-dicarboxyethyl)AMP AMP-lyase (fumarate-forming), EC 4.3.2.2
   AMP + fumarate ⇌ adenylosuccinate  (cytosol)
   Genes: TNRC6B or ADSL
   Evidence: PMID 1872474
   Rhea 16853; KEGG R01083; MetaNetX MNXR190613

20. inosine 5'-monophosphate phosphohydrolase, EC 3.1.3.5
   H2O + IMP → inosine + Pi  (cytosol)
   Genes: ACP3 or NT5C2 or NT5C1A or NT5C or NT5E or RBAK or NT5C1B
   Evidence: PMID 11690631, 7999131
   Rhea 27719, 27718; KEGG R01126; MetaNetX MNXR188527

21. Insosine Kinase
   ATP + inosine → ADP + H+ + IMP  (cytosol)
   Rhea 21141, 21140; KEGG R01131; MetaNetX MNXR188267

22. guanosine 5'-monophosphate phosphohydrolase, EC 3.1.3.5
   GMP + H2O → guanosine + Pi  (cytosol)
   Genes: ACP3 or NT5C2 or NT5C1A or NT5C3A or NT5C or NT5E or NT5C3B or NT5C1B
   Evidence: PMID 10899995
   Rhea 27715, 27714; KEGG R01227; MetaNetX MNXR188143

23. guanosine:phosphate alpha-D-ribosyltransferase, EC 2.4.2.15, 2.4.2.1
   guanosine + Pi ⇌ guanine + ribose-1-phosphate  (cytosol)
   Genes: PNP
   Evidence: PMID 2301, 37803
   Rhea 13236, 13233; KEGG R02147; MetaNetX MNXR146175

24. GMP:diphosphate 5-phospho-alpha-D-ribosyltransferase, EC 2.4.2.8
   guanine + PRPP → GMP + PPi  (cytosol)
   Genes: HPRT1
   Evidence: PMID 15178494, 17081813, 7402756
   Rhea 25424; KEGG R01229; MetaNetX MNXR145113

25. Guanine aminohydrolase, EC 3.5.4.3
   guanine + H2O → NH3 + xanthine  (cytosol)
   Genes: GDA
   Evidence: PMID 10348987, 14342518, 16742482, 4821397, 4822729, 950009
   Rhea 14665; KEGG R01676; MetaNetX MNXR145141

26. xanthine:NAD+ oxidoreductase, EC 1.17.1.4
   H2O + NAD+ + xanthine → H+ + NADH + urate  (cytosol)
   Genes: XDH
   Evidence: PMID 11246119, 12632927
   Rhea 16670, 16669; KEGG R02103; MetaNetX MNXR146739

27. glutathione transferase (urate), EC 2.5.1.18
   urate → H+ + urate radical  (cytosol)
   Evidence: PMID 8325534
   MetaNetX MNXR158832

28. urate radical hydrolysis
   H2O + urate radical ⇌ hydroxide + urate  (cytosol)
   Evidence: PMID 8325534

29. peroxidase (urate), EC 1.11.1.7
   H2O2 + urate ⇌ alloxan + 2 H+ + urea  (cytosol)
   Genes: PRDX6 or EPX or PXDN or LPO
   Evidence: PMID 10600166
   MetaNetX MNXR103755

30. ascorbate to monodehydroascorbate conversion
   ascorbate + urate radical ⇌ monodehydroascorbate + urate  (cytosol)
   Evidence: PMID 8325534
   MetaNetX MNXR162469

31. urate radical hydrolysis
   H2O + urate radical ⇌ hydroxyl radical + urate  (cytosol)

32. urate:oxygen oxidoreductase, EC 1.7.3.3
   H2O + O2 + urate ⇌ 5-hydroxyisourate + H2O2  (cytosol)
   Rhea 21371, 21368; KEGG R02106; MetaNetX MNXR146721

33. 5-hydroxyisourate decarboxylation
   5-hydroxyisourate + H2O → allantoin + CO2  (cytosol)
   Evidence: PMID 8248161, 11342423
   MetaNetX MNXR134600

34. (S)-allantoin amidohydrolase, EC 3.5.2.5
   allantoin + H2O ⇌ allantoate + H+  (cytosol)
   Evidence: PMID 11342423, 8248161
   Rhea 30822, 30819; KEGG R02425; MetaNetX MNXR95769

35. Allantoate amidinohydrolase, EC 3.5.3.4
   allantoate + H2O → urea + ureidoglycolate  (cytosol)
   Genes: ALLC
   Rhea 11017, 11016; KEGG R02422; MetaNetX MNXR95767

36. Xanthine:oxygen oxidoreductase, EC 1.17.3.2
   H2O + O2 + xanthine → H2O2 + urate  (cytosol)
   Genes: XDH
   Evidence: PMID 16087479, 1643670, 16756494, 18600557, 8343533
   Rhea 21133, 21132; KEGG R02107; MetaNetX MNXR146741

37. xanthosine:orthophosphate ribosyltransferase, EC 2.4.2.1
   Pi + xanthosine ⇌ ribose-1-phosphate + xanthine  (cytosol)
   Genes: PNP
   Evidence: PMID 2301, 37803
   Rhea 27638; KEGG R02297; MetaNetX MNXR188726

38. XMP:pyrophosphate phosphoribosyltransferase, EC 2.4.2.22
   PRPP + xanthine → PPi + xanthosine-5-phosphate  (cytosol)
   Genes: HPRT1
   Rhea 10800; KEGG R02142; MetaNetX MNXR189022

39. Xanthosine-5'-phosphate:ammonia ligase (AMP-forming), EC 6.3.5.2
   ATP + NH3 + xanthosine-5-phosphate → AMP + GMP + H+ + PPi  (cytosol)
   Genes: GMPS
   Evidence: PMID 6260205, 6698284, 7559506, 7706277, 8089153
   Rhea 18301; KEGG R01230; MetaNetX MNXR188147

40. xanthosine 5'-phosphate phosphohydrolase, EC 3.1.3.5
   H2O + xanthosine-5-phosphate → Pi + xanthosine  (cytosol)
   Genes: ACP3 or NT5C2 or NT5C1A or NT5C3A or NT5E or NT5C3B or RBAK or NT5C1B
   Evidence: PMID 11690631, 17405878, 6284244, 7999131
   Rhea 28530; KEGG R02719; MetaNetX MNXR188525

41. Deoxyguanosine:orthophosphate ribosyltransferase, EC 2.4.2.1, 2.4.2.4
   2-deoxy-D-ribose-1-phosphate + guanine ⇌ deoxyguanosine + Pi  (cytosol)
   Genes: PNP
   Evidence: PMID 2301, 37803
   Rhea 27741, 27738; KEGG R01969; MetaNetX MNXR146176

42. ATP:deoxyguanosine 5'-phosphotransferase, EC 2.7.1.113
   ATP + deoxyguanosine → ADP + dGMP + H+  (cytosol)
   Genes: DGUOK
   Evidence: PMID 15748706
   Rhea 19201; KEGG R01967; MetaNetX MNXR153330

43. 2'-deoxyguanosine 5'-monophosphate phosphohydrolase, EC 3.1.3.5
   dGMP + H2O → deoxyguanosine + Pi  (cytosol)
   Genes: ACP3 or NT5C2 or NT5C1A or NT5C3A or NT5C or NT5E or NT5C3B or RBAK or NT5C1B
   Evidence: PMID 11690631, 17405878, 6284244, 7999131
   Rhea 29379; KEGG R01968; MetaNetX MNXR145799

44. ATP:dGMP phosphotransferase, EC 2.7.4.8
   ADP + dGDP ⇌ ATP + dGMP  (cytosol)
   Genes: GUK1
   Evidence: PMID 164875, 211390, 3024975, 4307347, 5552394
   Rhea 12700, 12697; KEGG R02090; MetaNetX MNXR153326

45. hypoxanthine:NAD+ oxidoreductase, EC 1.17.1.4
   H2O + hypoxanthine + NAD+ → H+ + NADH + xanthine  (cytosol)
   Genes: XDH
   Evidence: PMID 2713424, 8248161
   Rhea 24671, 24670; KEGG R01768; MetaNetX MNXR145262

46. Hypoxanthine:oxygen oxidoreductase, EC 1.17.3.2
   H2O + hypoxanthine + O2 → H2O2 + xanthine  (cytosol)
   Genes: XDH
   Evidence: PMID 11993848, 1643670, 3010873, 8343533
   Rhea 68012; KEGG R01769; MetaNetX MNXR146743

47. Deoxyinosine:orthophosphate ribosyltransferase, EC 2.4.2.1, 2.4.2.4
   2-deoxy-D-ribose-1-phosphate + hypoxanthine ⇌ deoxyinosine + Pi  (cytosol)
   Genes: PNP
   Evidence: PMID 2301, 37803
   Rhea 27753, 27750; KEGG R02748; MetaNetX MNXR146182

48. Adenosine Kinase
   adenosine + GTP → AMP + GDP + H+  (cytosol)
   Evidence: PMID 16816105, 17403938
   Rhea 52533, 52532; MetaNetX MNXR190587

49. Adenosine Kinase
   adenosine + dGTP → AMP + dGDP + H+  (cytosol)
   Evidence: PMID 16816105, 17403938
   Rhea 52537, 52536; MetaNetX MNXR190589

50. ATP:dGDP phosphotransferase, EC 2.7.4.6
   ADP + dGTP ⇌ ATP + dGDP  (cytosol)
   Genes: NME3 or NME4 or NME7 or NME6 or NME1 or NME2
   Evidence: PMID 11768308, 2546816, 2832402
   Rhea 27693, 27690; KEGG R01857; MetaNetX MNXR96118

51. dGTP:pyruvate 2-O-phosphotransferase, EC 2.7.1.40
   dGDP + H+ + PEP → dGTP + pyruvate  (cytosol)
   Genes: PKM or PKLR
   Evidence: PMID 1009117, 7154942
   Rhea 30793, 30791; KEGG R01858; MetaNetX MNXR95613

52. ATP:GDP phosphotransferase, EC 2.7.4.6
   ADP + GTP ⇌ ATP + GDP  (cytosol)
   Genes: NME3 or NME4 or NME7 or NME6 or NME1 or NME2
   Evidence: PMID 11768308
   Rhea 27689, 27686; KEGG R00330; MetaNetX MNXR190718

53. ATP:GDP phosphotransferase, EC 2.7.4.6
   ADP + GTP ⇌ ATP + GDP  (mitochondria)
   Genes: NME3 or NME4 or NME7 or NME6 or NME1 or NME2
   Evidence: PMID 11768308
   Rhea 27689, 27686; KEGG R00330; MetaNetX MNXR190718

54. GTP diphosphate-lyase (cyclizing, EC 4.6.1.1, 4.6.1.2
   GTP → cGMP + PPi  (cytosol)
   Genes: (GUCY1B1 and GUCY1A1) or GUCY2C or ADCY2 or GUCY2F or ADCY7 or GUCY2D or ADCY3 or ADCY10 or GUCY1A2 or ADCY8 or NPR2 or NPR1
   Evidence: PMID 11952099
   Rhea 13665; KEGG R00434; MetaNetX MNXR189648

55. Guanosine 3',5'-cyclic phosphate 5'-nucleotidohydrolase, EC 3.1.4.17, 3.1.4.35
   cGMP + H2O → GMP + H+  (cytosol)
   Genes: PDE8A or PDE6C or PDE10A or PDE8B or PDE4D or PDE1A or PDE1B or PDE11A or PDE6A or PDE6B or PDE5A or PDE6H or PDE3B or PDE1C or PDE9A or PDE7B or PDE3A or PDE6G or PDE2A
   Evidence: PMID 14604994
   Rhea 16957; KEGG R01234; MetaNetX MNXR189614

56. AMP aminohydrolase, EC 3.5.4.17, 3.5.4.6
   AMP + H2O → IMP + NH3  (cytosol)
   Genes: AMPD2 or AMPD1 or AMPD3
   Evidence: PMID 12482028, 7034783
   Rhea 14777; KEGG R00181; MetaNetX MNXR190279

57. adenosine 5'-monophosphate phosphohydrolase, EC 3.1.3.5
   AMP + H2O → adenosine + Pi  (extracellular)
   Genes: ACP3 or NT5C2 or NT5C1A or NT5C or NT5E or NT5C3B or RBAK or NT5C1B or NT5M
   Evidence: PMID 1550832
   Rhea 29376, 29375; KEGG R00183; MetaNetX MNXR188533

58. Adenosine aminohydrolase, EC 3.5.4.4
   adenosine + H2O → inosine + NH3  (extracellular)
   Genes: ADA2 or ADA
   Evidence: PMID 15016824
   Rhea 24408; KEGG R01560; MetaNetX MNXR190575

59. adenosine 5'-monophosphate phosphohydrolase, EC 3.1.3.5
   AMP + H2O → adenosine + Pi  (mitochondria)
   Genes: ACP3 or NT5C2 or NT5C1A or NT5E or NT5C3B or RBAK or NT5C1B
   Evidence: PMID 1550832
   Rhea 29376, 29375; KEGG R00183; MetaNetX MNXR188533

60. AMP:diphosphate phospho-D-ribosyltransferase, EC 2.4.2.7
   adenine + PRPP → AMP + PPi  (cytosol)
   Genes: APRT
   Evidence: PMID 6778226, 692402
   Rhea 16612, 16609; KEGG R00190; MetaNetX MNXR190607

61. AMP:diphosphate phospho-D-ribosyltransferase, EC 2.4.2.7
   adenine + PRPP → AMP + PPi  (extracellular)
   Genes: APRT
   Evidence: PMID 6778226, 692402
   Rhea 16612, 16609; KEGG R00190; MetaNetX MNXR190607

62. GDP phosphohydrolase, EC 3.6.1.5, 3.6.1.6, 3.6.1.42
   GDP + H2O → GMP + H+ + Pi  (extracellular)
   Genes: ENTPD2 or ENTPD1 or ENTPD3 or CANT1 or ENTPD5 or ENTPD8 or ENTPD4 or ENTPD6
   Evidence: PMID 8529670
   Rhea 22157, 22156; KEGG R00328; MetaNetX MNXR188495

63. guanosine 5'-monophosphate phosphohydrolase, EC 3.1.3.5
   GMP + H2O → guanosine + Pi  (extracellular)
   Genes: ACP3 or NT5C2 or NT5C1A or NT5C3A or NT5E or NT5C3B or RBAK or NT5C1B or NT5M
   Evidence: PMID 10899995
   Rhea 27715, 27714; KEGG R01227; MetaNetX MNXR188143

64. ATP:GMP phosphotransferase, EC 2.7.4.8
   ADP + GDP ⇌ ATP + GMP  (mitochondria)
   Genes: GUK1
   Evidence: PMID 8663313
   Rhea 20783, 20780; KEGG R00332; MetaNetX MNXR188119

65. ATP:guanosine 5'-phosphotransferase, EC 2.7.1.73
   ADP + GMP + H+ → ATP + guanosine  (mitochondria)
   Rhea 27712, 27710; KEGG R01228; MetaNetX MNXR188159

66. GTP diphosphohydrolase (diphosphate-forming), EC 3.6.1.9, 3.6.1.8
   GTP + H2O → GMP + H+ + PPi  (cytosol)
   Evidence: PMID 11278832, 4310599
   Rhea 29392, 29391; KEGG R00426; MetaNetX MNXR188543

67. GTP:pyruvate 2-O-phosphotransferase, EC 2.7.1.40
   GDP + H+ + PEP → GTP + pyruvate  (cytosol)
   Genes: PKM or PKLR
   Evidence: PMID 1009117, 7154942
   Rhea 30297, 30295; KEGG R00430; MetaNetX MNXR188179

68. ITP phosphohydrolase, EC 3.6.1.5
   H2O + ITP → H+ + IDP + Pi  (extracellular)
   Genes: ENTPD1 or ENTPD3 or ENTPD8
   Evidence: PMID 15652174, 16752921, 17095758
   Rhea 28331, 28330; KEGG R00719; MetaNetX MNXR189684

69. ATP:IDP phosphotransferase, EC 2.7.4.6
   ADP + ITP ⇌ ATP + IDP  (cytosol)
   Genes: NME3 or NME4 or NME6 or NME1 or NME2
   Evidence: PMID 11768308
   Rhea 30350, 30347; KEGG R00722; MetaNetX MNXR189751

70. phosphoribosyl pyrophosphate amidotransferase (glutamine), EC 2.4.2.14
   glutamine + H2O + PRPP → 5-phosphoribosylamine + glutamate + PPi  (cytosol)
   Genes: PPAT
   Evidence: PMID 447621, 8380692
   Rhea 14907, 14905; KEGG R01072; MetaNetX MNXR188137

71. 5-Phospho-D-ribosylamine:glycine ligase (ADP-forming), EC 6.3.4.13
   5-phosphoribosylamine + ATP + glycine → ADP + GAR + H+ + Pi  (cytosol)
   Genes: GART
   Evidence: PMID 8299947
   Rhea 17453; KEGG R04144; MetaNetX MNXR188698

72. ATP:dADP phosphotransferase, EC 2.7.4.6
   ADP + dATP → ATP + dADP  (mitochondria)
   Genes: NME3 or NME4 or NME7 or NME6 or NME1 or NME2
   Evidence: PMID 11768308
   Rhea 27676, 27674; KEGG R01137; MetaNetX MNXR101940

73. ITP:D-glucose 6-phosphotransferase, EC 2.7.1.1
   glucose + ITP → glucose-6-phosphate + H+ + IDP  (cytosol)
   Genes: HKDC1 or HK1 or HK2 or HK3
   Evidence: PMID 16906315, 7061426, 7150652, 8717435
   KEGG R00725; MetaNetX MNXR192051

74. ITP:D-fructose 6-phosphotransferase, EC 2.7.1.1
   fructose + ITP → fructose-6-phosphate + H+ + IDP  (cytosol)
   Genes: HKDC1 or HK1 or HK2 or HK3
   Evidence: PMID 16906315, 7061426, 7150652, 8717435
   KEGG R00876; MetaNetX MNXR207100

75. ITP:D-mannose 6-phosphotransferase, EC 2.7.1.1
   ITP + mannose → H+ + IDP + mannose-6-phosphate  (cytosol)
   Genes: HKDC1 or HK1 or HK2 or HK3
   Evidence: PMID 16906315, 7061426, 7150652, 8717435
   KEGG R01327; MetaNetX MNXR146777

76. ITP:D-glucosamine 6-phosphotransferase, EC 2.7.1.1
   glucosamine + ITP → glucosamine-6-phosphate + H+ + IDP  (cytosol)
   Genes: HK1 or HK2
   Evidence: PMID 16906315, 7061426, 7150652, 8717435
   KEGG R01964; MetaNetX MNXR173265

77. ATP:dGDP phosphotransferase, EC 2.7.4.6
   ADP + dGTP → ATP + dGDP  (mitochondria)
   Genes: NME3 or NME4 or NME7 or NME6 or NME1 or NME2
   Evidence: PMID 11768308, 2546816, 2832402
   Rhea 27692, 27690; KEGG R01857; MetaNetX MNXR96118

78. 2'-deoxyadenosine 5'-triphosphate:oxydized-thioredoxin 2'-oxidoreductase, EC 1.17.4.1
   ATP + thioredoxin → dATP + H2O + oxidized thioredoxin  (cytosol)
   Genes: (RRM2B and TXN2 and RRM1 and RRM2) or (RRM2B and TXN and RRM1 and RRM2)
   Evidence: PMID 6121703, 8074691
   KEGG R02014

79. ATP:dADP phosphotransferase, EC 2.7.4.6
   ADP + dATP ⇌ ATP + dADP  (cytosol)
   Genes: NME3 or NME4 or NME6 or NME1 or NME2
   Evidence: PMID 11768308
   Rhea 27677, 27674; KEGG R01137; MetaNetX MNXR101940

80. dATP:pyruvate 2-O-phosphotransferase, EC 2.7.1.40
   dADP + H+ + PEP → dATP + pyruvate  (cytosol)
   Genes: PKM or PKLR
   Evidence: PMID 1009117, 7154942
   Rhea 30729, 30727; KEGG R01138; MetaNetX MNXR97145

81. dATP:D-glucose 6-phosphotransferase, EC 2.7.1.1
   dATP + glucose → dADP + glucose-6-phosphate + H+  (cytosol)
   Genes: HKDC1 or HK1 or HK2 or HK3
   Evidence: PMID 16906315, 7061426, 7150652, 8717435
   KEGG R01139; MetaNetX MNXR192053

82. ATP:dAMP phosphotransferase, EC 2.7.4.11, 2.7.4.3
   ADP + dADP ⇌ ATP + dAMP  (cytosol)
   Genes: AK2 or AK6 or AK1 or AK7 or AK3 or AK5 or AK9 or AK4 or AK8 or ACAD9
   Evidence: PMID 11768308
   Rhea 23103, 23100; KEGG R01547; MetaNetX MNXR96117

83. 2'-deoxyadenosine 5'-monophosphate phosphohydrolase, EC 3.1.3.5
   dAMP + H2O → deoxyadenosine + Pi  (cytosol)
   Genes: ACP3 or NT5C2 or NT5C1A or NT5E or NT5C3B or RBAK or NT5C1B or NT5M
   Evidence: PMID 11690631, 17405878, 6284244, 7999131
   Rhea 29371; KEGG R02088; MetaNetX MNXR102036

84. deoxyadenosine aminohydrolase, EC 3.5.4.4
   deoxyadenosine + H2O → deoxyinosine + NH3  (cytosol)
   Genes: ADA2 or ADA
   Evidence: PMID 12381379, 4625871, 9388
   Rhea 28190; KEGG R02556; MetaNetX MNXR97076

85. Deoxyadenosine:orthophosphate ribosyltransferase, EC 2.4.2.1, 2.4.2.4
   2-deoxy-D-ribose-1-phosphate + adenine ⇌ deoxyadenosine + Pi  (cytosol)
   Genes: PNP
   Evidence: PMID 2301, 37803
   Rhea 27742; KEGG R02557; MetaNetX MNXR146171

86. dATP:D-fructose 6-phosphotransferase, EC 2.7.1.1
   dATP + fructose → dADP + fructose-6-phosphate + H+  (cytosol)
   Genes: HKDC1 or HK1 or HK2 or HK3
   Evidence: PMID 16906315, 7061426, 7150652, 8717435
   KEGG R01140; MetaNetX MNXR207101

87. dATP:D-mannose 6-phosphotransferase, EC 2.7.1.1
   dATP + mannose → dADP + H+ + mannose-6-phosphate  (cytosol)
   Genes: HKDC1 or HK1 or HK2 or HK3
   Evidence: PMID 16906315, 7061426, 7150652, 8717435
   KEGG R01330; MetaNetX MNXR146780

88. dATP:D-glucosamine 6-phosphotransferase, EC 2.7.1.1
   dATP + glucosamine → dADP + glucosamine-6-phosphate + H+  (cytosol)
   Genes: HKDC1 or HK1 or HK2
   Evidence: PMID 16906315, 7061426, 7150652, 8717435
   KEGG R01965; MetaNetX MNXR173266

89. 2'-deoxyadenosine 5'-diphosphate:oxidized-thioredoxin 2'-oxidoreductase, EC 1.17.4.1
   ADP + thioredoxin → dADP + H2O + oxidized thioredoxin  (cytosol)
   Genes: (RRM2B and TXN2 and RRM1 and RRM2) or (RRM2B and TXN and RRM1 and RRM2)
   Evidence: PMID 6121703, 8074691
   Rhea 28034; KEGG R02017

90. 2'-deoxyguanosine 5'-triphosphate:oxydized-thioredoxin 2'-oxidoreductase, EC 1.17.4.1
   GTP + thioredoxin → dGTP + H2O + oxidized thioredoxin  (cytosol)
   Genes: (RRM2B and TXN2 and RRM1 and RRM2) or (RRM2B and TXN and RRM1 and RRM2)
   Evidence: PMID 6121703, 8074691
   KEGG R02020

91. 2'-deoxyguanosine 5'-diphosphate:oxidized-thioredoxin 2'-oxidoreductase, EC 1.17.4.1
   GDP + thioredoxin → dGDP + H2O + oxidized thioredoxin  (cytosol)
   Genes: (RRM2B and TXN2 and RRM1 and RRM2) or (RRM2B and TXN and RRM1 and RRM2)
   Evidence: PMID 6121703, 8074691
   Rhea 28030; KEGG R02019

92. 2'-deoxyuridine 5'-triphosphate:oxydized-thioredoxin 2'-oxidoreductase, EC 1.17.4.1
   CTP + thioredoxin → dCTP + H2O + oxidized thioredoxin  (cytosol)
   Genes: (RRM2B and TXN2 and RRM1 and RRM2) or (RRM2B and TXN and RRM1 and RRM2)
   Evidence: PMID 6121703, 8074691
   KEGG R02022

93. 2'-deoxyuridine 5'-triphosphate:oxydized-thioredoxin 2'-oxidoreductase, EC 1.17.4.1
   thioredoxin + UTP → dUTP + H2O + oxidized thioredoxin  (cytosol)
   Genes: (RRM2B and TXN2 and RRM1 and RRM2) or (RRM2B and TXN and RRM1 and RRM2)
   Evidence: PMID 6121703, 8074691
   KEGG R02023

94. 2'-deoxycytidine diphosphate:oxidized-thioredoxin 2'-oxidoreductase, EC 1.17.4.1
   CDP + thioredoxin → dCDP + H2O + oxidized thioredoxin  (cytosol)
   Genes: (RRM2B and TXN2 and RRM1 and RRM2) or (RRM2B and TXN and RRM1 and RRM2)
   Evidence: PMID 6121703, 8074691
   Rhea 28038; KEGG R02024

95. 2'-deoxyuridine 5'-diphosphate:oxidized-thioredoxin 2'-oxidoreductase, EC 1.17.4.1
   thioredoxin + UDP → dUDP + H2O + oxidized thioredoxin  (cytosol)
   Genes: (RRM2B and TXN2 and RRM1 and RRM2) or (RRM2B and TXN and RRM1 and RRM2)
   Evidence: PMID 6121703, 8074691
   Rhea 28026; KEGG R02018

96. 1-(5-phospho-D-ribosyl)-5-amino-4-imidazolecarboxylate carboxy-lyase, EC 4.1.1.21
   5-phosphoribosyl-4-carboxy-5-aminoimidazole + H+ ⇌ AIR + CO2  (cytosol)
   Genes: PAICS
   Evidence: PMID 4772278
   Rhea 10792; KEGG R04209; MetaNetX MNXR108735

97. 5'-Phosphoribosylformylglycinamide:L-glutamine amido-ligase (ADP-forming), EC 6.3.5.3
   ATP + glutamine + H2O + N-formyl-GAR → 5-phosphoribosylformylglycinamidine + ADP + glutamate + H+ + Pi  (cytosol)
   Genes: PFAS
   Evidence: PMID 6722784
   Rhea 17129; KEGG R04463; MetaNetX MNXR165854

98. 2-(Formamido)-N1-(5-phosphoribosyl)acetamidine cyclo-ligase (ADP-forming), EC 6.3.3.1
   5-phosphoribosylformylglycinamidine + ATP → ADP + AIR + 2 H+ + Pi  (cytosol)
   Genes: GART
   Evidence: PMID 4084560
   Rhea 23032; KEGG R04208; MetaNetX MNXR108734

99. 1-(5-Phosphoribosyl)-5-amino-4-carboxyimidazole:L-aspartate ligase (ADP-forming), EC 6.3.2.6
   5-phosphoribosyl-4-carboxy-5-aminoimidazole + aspartate + ATP → ADP + H+ + Pi + SAICAR  (cytosol)
   Genes: PAICS
   Evidence: PMID 17224163
   Rhea 22628; KEGG R04591; MetaNetX MNXR192576

100. 1-(5'-Phosphoribosyl)-5-amino-4-(N-succinocarboxamide)-imidazole AMP-lyase, EC 4.3.2.2
   AICAR + fumarate ⇌ SAICAR  (cytosol)
   Genes: ADSL
   Evidence: PMID 1872474
   Rhea 23920; KEGG R04559; MetaNetX MNXR189171

101. phosphoribosylaminoimidazolecarboxamide formyltransferase (10-formyl-THF), EC 2.1.2.3
   10-formyl-THF + AICAR ⇌ FAICAR + THF  (cytosol)
   Genes: ATIC
   Evidence: PMID 11381136
   Rhea 22192; KEGG R04560; MetaNetX MNXR190625

102. GTP:uridine 5'-phosphotransferase, EC 2.7.1.48
   GTP + uridine → GDP + H+ + UMP  (cytosol)
   Genes: UCK1 or UCK2 or UCKL1
   Rhea 27651, 27650; KEGG R00968; MetaNetX MNXR188988

103. peroxidase (urate), EC 1.11.1.7
   H2O2 + urate ⇌ alloxan + 2 H+ + urea  (extracellular)
   Genes: EPX or PXDN or LPO
   Evidence: PMID 10600166
   MetaNetX MNXR103755

104. ADP-ribose ribophosphohydrolase, EC 3.6.1.13, 3.6.1.53
   ADP-ribose + H2O → AMP + 2 H+ + ribose-5-phosphate  (cytosol)
   Genes: NUDT5 or ADPRM or NUDT9
   Rhea 10412; KEGG R01054; MetaNetX MNXR152014

105. Hypoxanthine:oxygen oxidoreductase, EC 1.17.3.2
   FAD + H2O + hypoxanthine → FADH2 + xanthine  (peroxisome)
   Genes: XDH
   Rhea 68012; KEGG R01769

106. xanthine:NAD+ oxidoreductase, EC 1.17.1.4
   H2O + NAD+ + xanthine → H+ + NADH + urate  (peroxisome)
   Genes: XDH
   Evidence: PMID 11246119, 12632927
   Rhea 16670, 16669; KEGG R02103; MetaNetX MNXR146739

107. Xanthine:oxygen oxidoreductase, EC 1.17.3.2
   FAD + H2O + xanthine → FADH2 + urate  (peroxisome)
   Genes: XDH
   Evidence: PMID 16087479, 1643670, 16756494, 18600557, 8343533
   Rhea 21133, 21132; KEGG R02107

108. Adenine aminohydrolase
   adenine + H2O → hypoxanthine + NH3  (cytosol)
   Rhea 23688; KEGG R01244; MetaNetX MNXR152871

109. ureidoimidazoline (2-oxo-4-hydroxy-4-carboxy-5-) decarboxylase, EC 4.1.1.97
   H+ + 5-Hydroxy-2-oxo-4-ureido-2,5-dihydro-1H-imidazole-5-carboxylate → allantoin + CO2  (cytosol)
   Genes: URAD
   Evidence: PMID 16462750
   Rhea 26301; KEGG R06604